Nitrogen cycle - Streptomyces drozdowiczii
KEGG pathway sdrz01310
Organism: Streptomyces drozdowiczii (Prokaryotes > Bacteria > Actinomycetota > Streptomyces)
The steps and any description are KEGG's general ones. This genome's genes are matched to them by orthology.
Class: Pathway map

[Assimilatory nitrate reduction, nitrate => ammonia (module M00531, partly present)]
1. Nitrate => Nitrite. Nitrite + Acceptor + H2O <=> Nitrate + Reduced acceptor (R00798, EC 1.7.99.-). Catalysed by assimilatory nitrate reductase catalytic subunit: NEH16_18400.
2. Nitrite => Ammonia. Ammonia + 3 NAD+ + 2 H2O <=> Nitrite + 3 NADH + 3 H+ (R00787, EC 1.7.1.15). Catalysed by nitrite reductase (NADH) large subunit: nirB (NEH16_21885); nitrite reductase (NADH) small subunit: nirD (NEH16_21880).
